Pyrimidine metabolism in an organism or community that the file does not name
Subsystem of iCTH741 (maranasgroup/iCTH669), a genome-scale metabolic model of an organism or community that the file does not name. It holds 18 reactions and 5 genes.
The model file names no subsystems; reactions are grouped by the subsystem or pathway that their identifiers have in BiGG, VMH, KEGG or MetaCyc, so a group may be only a fragment of its pathway.

1. ITP:cytidine 5'-phosphotransferase, EC 2.7.1.48
   Cytidine_c + ITP_c => CMP_c + H plus c + IDP_c  (cytosol)
   Genes: CLO1313_RS09560_CDS_1 [CLO1313_RS09560]

2. DCTP deaminase, EC 3.5.4.13
   CTP_c + H2O_c + H plus c => NH3_c + UTP_c  (cytosol)
   Genes: CLO1313_RS11380_CDS_1 [CLO1313_RS11380]

3. DCMP deaminase, EC 3.5.4.12
   dCMP_c + H2O_c + H plus c <=> dUMP_c + NH3_c  (cytosol)
   Genes: CLO1313_RS00960_CDS_1 [CLO1313_RS00960]

4. UTP:cytidine 5'-phosphotransferase, EC 2.7.1.48
   Cytidine_c + UTP_c => CMP_c + H plus c + UDP_c  (cytosol)
   Genes: CLO1313_RS09560_CDS_1 [CLO1313_RS09560]

5. Dihydroorotase, EC 3.5.2.3
   S Dihydroorotate c + H2O_c <=> N Carbamoyl L aspartate c + H plus c  (cytosol)
   Genes: CLO1313_RS06425_CDS_1 [CLO1313_RS06425]

6. UTP:uridine 5'-phosphotransferase, EC 2.7.1.48
   Uridine_c + UTP_c => H plus c + UDP_c + UMP_c  (cytosol)
   Genes: CLO1313_RS09560_CDS_1 [CLO1313_RS09560]

7. Uridine kinase (ITP:Uridine), EC 2.7.1.48
   ITP_c + Uridine_c => H plus c + IDP_c + UMP_c  (cytosol)
   Genes: CLO1313_RS09560_CDS_1 [CLO1313_RS09560]

8. DATP:cytidine 5'-phosphotransferase, EC 2.7.1.48
   Cytidine_c + dATP_c => CMP_c + dADP_c + H plus c  (cytosol)
   Genes: CLO1313_RS09560_CDS_1 [CLO1313_RS09560]

9. DATP:uridine 5'-phosphotransferase, EC 2.7.1.48
   dATP_c + Uridine_c => dADP_c + H plus c + UMP_c  (cytosol)
   Genes: CLO1313_RS09560_CDS_1 [CLO1313_RS09560]

10. DGTP:uridine 5'-phosphotransferase, EC 2.7.1.48
   dGTP_c + Uridine_c => dGDP_c + H plus c + UMP_c  (cytosol)
   Genes: CLO1313_RS09560_CDS_1 [CLO1313_RS09560]

11. DGTP:cytidine 5'-phosphotransferase, EC 2.7.1.48
   Cytidine_c + dGTP_c => CMP_c + dGDP_c + H plus c  (cytosol)
   Genes: CLO1313_RS09560_CDS_1 [CLO1313_RS09560]

12. DTTP:cytidine 5'-phosphotransferase, EC 2.7.1.48
   Cytidine_c + TTP_c => CMP_c + dTDP_c + H plus c  (cytosol)
   Genes: CLO1313_RS09560_CDS_1 [CLO1313_RS09560]

13. DTTP:uridine 5'-phosphotransferase, EC 2.7.1.48
   TTP_c + Uridine_c => dTDP_c + H plus c + UMP_c  (cytosol)
   Genes: CLO1313_RS09560_CDS_1 [CLO1313_RS09560]

14. Pyrimidine-nucleoside phosphorylase (cytosine), EC 2.4.2.2
   Cytidine_c + Phosphate_c <=> Cytosine_c + Ribose 1 phosphate c  (cytosol)
   Genes: CLO1313_RS07795_CDS_1 [CLO1313_RS07795]

15. DCTP:uridine 5'-phosphotransferase, EC 2.7.1.48
   dCTP_c + Uridine_c => dCDP_c + H plus c + UMP_c  (cytosol)
   Genes: CLO1313_RS09560_CDS_1 [CLO1313_RS09560]

16. DUTP:uridine 5'-phosphotransferase, EC 2.7.1.48
   dUTP_c + Uridine_c => dUDP_c + H plus c + UMP_c  (cytosol)
   Genes: CLO1313_RS09560_CDS_1 [CLO1313_RS09560]

17. DCTP:cytidine 5'-phosphotransferase, EC 2.7.1.48
   Cytidine_c + dCTP_c => CMP_c + dCDP_c + H plus c  (cytosol)
   Genes: CLO1313_RS09560_CDS_1 [CLO1313_RS09560]

18. DUTP:cytidine 5'-phosphotransferase, EC 2.7.1.48
   Cytidine_c + dUTP_c => CMP_c + dUDP_c + H plus c  (cytosol)
   Genes: CLO1313_RS09560_CDS_1 [CLO1313_RS09560]